Pathway: Steroid degradation - Halomonas sp. NyZ770
KEGG pathway hany00984
Organism: Halomonas sp. NyZ770 (Prokaryotes > Bacteria > other Gammaproteobacteria > Halomonas)
Projected from a reference pathway through KEGG orthologs, so not all of it need apply to this organism.
Only part of this genome's gene assignments is listed here.
Class: Metabolism > Xenobiotics biodegradation and metabolism

## Reactions
- 3-[(3aS,4S,5R,7aS)-5-Hydroxy-7a-methyl-1-oxooctahydro-1H-inden-4-yl]-3-oxopropanoyl-CoA => Acetyl-CoA + (3aS,4S,5R,7aS)-5-Hydroxy-7a-methyl-1-oxooctahydro-1H-indene-4-carboxyl-CoA. 3-[(3aS,4S,5R,7aS)-5-Hydroxy-7a-methyl-1-oxooctahydro-1H-inden-4-yl]-3-oxopropanoyl-CoA + CoA <=> (3aS,4S,5R,7aS)-5-Hydroxy-7a-methyl-1-oxooctahydro-1H-indene-4-carboxyl-CoA + Acetyl-CoA (R13479, EC 2.3.1.16). Catalysed by acetyl-CoA acyltransferase: fadA (LG409_11010).
- 9-Carboxy-6-methyl-3,7-dioxononanoyl-CoA => Acetyl-CoA + 7-Carboxy-4-methyl-5-oxoheptanoyl-CoA. 9-Carboxy-6-methyl-3,7-dioxononanoyl-CoA + CoA <=> 7-Carboxy-4-methyl-5-oxoheptanoyl-CoA + Acetyl-CoA (R13483, EC 2.3.1.16). Catalysed by acetyl-CoA acyltransferase: fadA.
- 3,24-Dioxocholest-4-en-26-oyl-CoA => Propanoyl-CoA + 3-Oxochol-4-en-24-oyl-CoA. 3,24-Dioxocholest-4-en-26-oyl-CoA + CoA <=> 3-Oxochol-4-en-24-oyl-CoA + Propanoyl-CoA (R13467, EC 2.3.1.16). Catalysed by acetyl-CoA acyltransferase: fadA.
- 3,22-Dioxochol-4-en-24-oyl-CoA => Acetyl-CoA + 3-Oxopregnene-20-carboxyl-CoA. 3,22-Dioxochol-4-en-24-oyl-CoA + CoA <=> 3-Oxopregnene-20-carboxyl-CoA + Acetyl-CoA (R13471, EC 2.3.1.16). Catalysed by acetyl-CoA acyltransferase: fadA.
